One subsystem of iCN718 strain model 470.2912, a genome-scale metabolic model of Acinetobacter baumannii strain 470.2912: 5 reactions and 8 genes.

1. Alanyl aminopeptidase (cys-gly), EC 3.4.11.1, 3.4.11.2, 3.4.11.23
   Cys Gly C5H10N2O3S + H2O → L-Cysteine + Glycine  (cytosol)
   Genes: ABAYE3540 or ABAYE1469 or ABAYE1209

2. Gamma-glutamylcysteine synthetase, EC 6.3.2.2
   ATP C10H12N5O13P3 + L-Cysteine + L-Glutamate ⇌ ADP C10H12N5O10P2 + Gamma-L-Glutamyl-L-cysteine + H+ + Phosphate  (cytosol)
   Genes: ABAYE0116

3. Glutathione synthetase, EC 6.3.2.3
   ATP C10H12N5O13P3 + Gamma-L-Glutamyl-L-cysteine + Glycine ⇌ ADP C10H12N5O10P2 + Reduced glutathione + H+ + Phosphate  (cytosol)
   Genes: ABAYE0147

4. Glutathione peridoxase, EC 1.11.1.9
   2 Reduced glutathione + Hydrogen peroxide ⇌ Oxidized glutathione + 2 H2O  (cytosol)
   Genes: ABAYE2184 or ABAYE3713

5. Glutathione hydralase (periplasmic), EC 3.4.19, 3.4.19.13
   Reduced glutathione + H2O → Cys Gly C5H10N2O3S + L-Glutamate  (cytosol)
   Genes: ABAYE2905

Subsystem: Glutathione metabolism